Porphyrin and chlorophyll metabolism in an organism or community that the file does not name
Subsystem of 1496.5035.PATRIC.KEGGprot.bhi (csbl/cdifficile_diet_interactions), a genome-scale metabolic model of an organism or community that the file does not name. It holds 39 reactions and 46 genes.
The model file names no subsystems; reactions are grouped by the subsystem or pathway that their identifiers have in BiGG, VMH, KEGG or MetaCyc, so a group may be only a fragment of its pathway.
Identifiers like cdf:CD630_34390 are KEGG genes, often of other species, which seem to stand in for this genome's matching genes.

reaction | equation | compartment | EC | gene rule | PMID
CobT | Nicotinate ribonucleotide + Dimethylbenzimidazole ⇌ Niacin + alpha-Ribazole 5'-phosphate + H+ | cytosol | 2.4.2.21 | cdf:CD630_34390 | -
alpha-ribazole 5-phosphate phosphatase | H2O + alpha-Ribazole 5'-phosphate → alpha-Ribazole + Phosphate | cytosol | 3.1.3.73 | thep:DYI95_010310 or cdc:CD196_3212 | -
Cobs | alpha-Ribazole + Adenosylcobinamide-GDP ⇌ H+ + GMP + Calomide | cytosol | 2.7.8.26 | cdc:CD196_3213 | -
Atp:Cob(I)Alamin Co-Beta-Adenosyltransferase | Cbl + ATP ⇌ Calomide + Triphosphate | cytosol | 2.5.1.17 | cdc:CD196_1794 | -
Ferroxidase, Iron Ii:Oxygen Oxidoreductase | 4 Fe2+ + O2 + 4 H+ ⇌ 4 fe3 + 2 H2O | cytosol | 1.16.3.1 | hcv:FTV88_2344 or tep:TepRe1_0133 or saci:Sinac_7157 or cdc:CD196_2709 | -
precorrin-6Y:NADP+ oxidoreductase | Precorrin 6B + NADP ⇌ Precorrin 6A + NADPH + H+ | cytosol | 1.3.1.54 | cdf:CD630_34230 | -
RXN-10642 | UroporphyrinogenI + 4 H+ → CoproporphyrinogenI + 4 CO2 | cytosol | 4.1.1.37 | cdc:CD196_1655 | -
S-Adenosyl-L-methionine:precorrin-3B C17-methyltransferase | Precorrin 3B + S-Adenosyl-L-methionine ⇌ Precorrin 4 + S-Adenosyl-homocysteine + 2 H+ | cytosol | 2.1.1.131 | cdc:CD196_3200 or fgo:C4N16_00305 | -
Uroporphyrinogen Methyltransferase | 2 S-Adenosyl-L-methionine + UroporphyrinogenIII ⇌ Precorrin 2 + 2 S-Adenosyl-homocysteine + H+ | cytosol | 2.1.1.107 | cdc:CD196_3196 | -
precorrin-3B C17-methyltransferase | Cobalt-precorrin 3 + S-Adenosyl-L-methionine ⇌ Cobalt-precorrin 4 + S-Adenosyl-homocysteine + H+ | cytosol | 2.1.1.131 | cdc:CD196_3200 or fgo:C4N16_00305 | -
S-Adenosyl-L-Methionine:Cobalt-Precorrin-5B (C1)-Methyltransferase | S-Adenosyl-L-methionine + Cobalt-precorrin 5B ⇌ S-Adenosyl-homocysteine + H+ + Cobalt-precorrin 6 | cytosol | 2.1.1.195 | cdc:CD196_3205 or fpr:FP2_02770 or fpa:FPR_29210 or pth:PTH_0951 or shi:Shel_21220 | -
S-adenosyl-L-methionine:precorrin-4 C11 methyltransferase | S-Adenosyl-L-methionine + Precorrin 4 ⇌ Precorrin 5 + S-Adenosyl-homocysteine + H+ | cytosol | 2.1.1.133 | cdf:CD630_34260 | -
Precorrin-4 C11-Methyltransferase | S-Adenosyl-L-methionine + Cobalt-precorrin 4 ⇌ S-Adenosyl-homocysteine + Cobalt-precorrin 5 | cytosol | 2.1.1.133 | cdf:CD630_34260 | -
Cobalt-Precorrin5A Hydrolase | Cobalt-precorrin 5 + H2O ⇌ Cobalt-precorrin 5B + H+ + Acetaldehyde | cytosol | 3.7.1.12 | cdc:CD196_3201 | -
precorrin-6A reductase | Cobalt-precorrin 6 + NADPH + 2 H+ ⇌ Cobalt-precorrin 6B + NADP | cytosol | 1.3.1.54 | cdf:CD630_34230 | -
S-Adenosyl-L-methionine:uroporphyrin-III C-methyltransferase | NAD + Precorrin 2 ⇌ NADH + 2 H+ + Sirohydrochlorin | cytosol | 1.3.1.76 | cdc:CD196_3194 | -
Anaerobic Cobalt Chelatase | Co2+ + Sirohydrochlorin ⇌ Cobalt-precorrin 2 + 2 H+ | cytosol | 4.99.1.3 | kal:KALB_1452 or cdc:CD196_3198 | -
Sirohydrochlorin Ferrochelatase | Sirohydrochlorin + Fe2+ ⇌ Siroheme + 2 H+ | cytosol | 4.99.1.4 | cdc:CD196_3194 | -
threonine-phosphate synthase | ATP + L-Threonine ⇌ ADP + H+ + L-Threonine phosphate | cytosol | 2.7.1.-, 2.7.1.177 | cdc:CD196_3207 | -
L-threonine-O-3-phosphate carboxy-lyase | L-Threonine phosphate + H+ → (R)-1-Aminopropan-2-yl phosphate + CO2 | cytosol | 4.1.1.81 | cdc:CD196_3208 or cdc:CD196_2533 | -
Adenosylcobinamide-Phosphate Synthase | Adenosylcobyric acid + ATP + (R)-1-Aminopropan-2-yl phosphate ⇌ ADP + Phosphate + H+ + Adenosyl cobinamide phosphate | cytosol | 6.3.1.10 | cdc:CD196_3209 or thv:ADU37_CDS17790 | -
rxn04413 | Adenosyl cobinamide + GTP ⇌ Adenosyl cobinamide phosphate + GDP + H+ | cytosol | 2.7.1.156 | cdf:CD630_34380 | -
Adenosyl cobinamide phosphate guanyltransferase | GTP + Adenosyl cobinamide phosphate ⇌ Adenosylcobinamide-GDP + PPi | cytosol | 2.7.7.62 | cdf:CD630_34380 or nid:NPIRD3C_0475 | -
Adenosyl cobinamide kinase | Adenosyl cobinamide + ATP ⇌ Adenosyl cobinamide phosphate + ADP + H+ | cytosol | 2.7.1.156 | cdf:CD630_34380 | -
(S)-4-Amino-5-oxopentanoate 4,5-aminomutase | L-Glutamate1-semialdehyde ⇌ 5-Aminolevulinate | cytosol | 5.4.3.8 | ncn:BZZ01_15460 | -
5-Aminolevulinate hydro-lyase(adding 5-aminolevulinate and | 2 5-Aminolevulinate → Porphobilinogen + 2 H2O + H+ | cytosol | 4.2.1.24 | cdc:CD196_3195 | -
(4-[2-carboxyethyl]-3-[carboxymethyl]pyrrol-2-yl)methyltransferase (hydrolysing) | H2O + 4 Porphobilinogen → 4 NH3 + Hydroxymethylbilane | cytosol | 2.5.1.61, 4.3.1.8 | cdc:CD196_3197 | -
Hydroxymethylbilane hydro-lyase(cyclizing) | Hydroxymethylbilane ⇌ H2O + UroporphyrinogenIII | cytosol | 4.2.1.75 | cdc:CD196_3196 or ial:IALB_0540 | -
Uroporphyrinogen Iii Decarboxylase | UroporphyrinogenIII + 4 H+ → CoproporphyrinogenIII + 4 CO2 | cytosol | 4.1.1.37 | cdc:CD196_1655 | -
Coproporphyrinogen-Iii:S-Adenosyl-L-Methionine Oxidoreductase(Decarboxylating) | 2 S-Adenosyl-L-methionine + CoproporphyrinogenIII ⇌ 2 5'-Deoxyadenosine + 2 CO2 + 2 L-Methionine + ProtoporphyrinogenIX | cytosol | 1.3.98.3, 1.3.99.22 | grl:LPB144_08830 or roc:HF520_03170 or dca:Desca_0473 or hhl:Halha_1844 | -
protoporphyrinogen IX:menaquinone oxidoreductase | ProtoporphyrinogenIX + 3 mql7 ⇌ Protoporphyrin + 3 Menaquinol | cytosol | 1.3.5.3 | mhaz:BHR79_08075 or cdc:CD196_1602 | -
Magnesium-protoporphyrin IX chelatase | Mg + Protoporphyrin + H2O + ATP ⇌ Mg-protoporphyrin IX + ADP + Phosphate + 3 H+ | cytosol | 6.6.1.1 | cyb:CYB_0714 | -
adenosylcobyric acid synthase (glutamine-hydrolysing) | Adenosyl cobyrinate diamide + 4 H2O + 4 ATP + 4 L-Glutamine ⇌ Adenosylcobyric acid + 4 ADP + 4 Phosphate + 4 L-Glutamate + 4 H+ | cytosol | 6.3.5.10 | cdf:CD630_34350 | -
Cobyrinate:L-Glutamine Amido-Ligase (Adp-Forming) | Cobyrinate + 2 H2O + 2 ATP + 2 L-Glutamine ⇌ 2 ADP + 2 Phosphate + 2 L-Glutamate + 2 H+ + Cob(II)yrinate diamide | cytosol | 6.3.5.11 | cdc:CD196_3210 | -
rxn06887 | Hydrogenobyrinate + 2 H2O + 2 ATP + 2 L-Glutamine ⇌ 2 ADP + 2 Phosphate + 2 L-Glutamate + 2 H+ + Hydrogenobyrinate diamide | cytosol | 6.3.5.9 | cdc:CD196_3210 | -
Hydrogenobyrinic-Acid-A,C-Diamide:Cobalt Cobalt-Ligase (Adp-Forming) | Hydrogenobyrinate diamide + H2O + ATP + Co2+ ⇌ Cob(II)yrinate diamide + ADP + Phosphate + 5 H+ | cytosol | 6.6.1.2 | ruk:A4V00_03225 | -
adenosylcobyric acid:(R)-1-aminopropan-2-ol ligase (ADP-forming) | 1-Aminopropan-2-ol + ATP + Adenosylcobyric acid ⇌ ADP + Phosphate + H+ + Adenosyl cobinamide | cytosol | 6.3.1.10 | cdc:CD196_3209 or thv:ADU37_CDS17790 | -
precorrin-8X methylmutase | Cobalt-precorrin 8 ⇌ H+ + Cobyrinate | cytosol | 5.4.1.2, 5.4.99.60 | cdf:CD630_34300 | -
Precorrin 8X 11,12-methylmutase | Precorrin 8 + 3 H+ ⇌ Hydrogenobyrinate | cytosol | 5.4.1.2, 5.4.99.61 | cdf:CD630_34300 | -

Genes: cdc:CD196_3195, cdf:CD630_34390, hcv:FTV88_2344, tep:TepRe1_0133, saci:Sinac_7157, cdc:CD196_2709, cyb:CYB_0714, cdf:CD630_34230, cdc:CD196_1794, mhaz:BHR79_08075, cdc:CD196_1602, cdc:CD196_3208, cdc:CD196_2533, kal:KALB_1452, cdc:CD196_3198, thep:DYI95_010310, cdc:CD196_3212, cdc:CD196_1655, cdc:CD196_3196, ial:IALB_0540, cdc:CD196_3201, cdc:CD196_3200, fgo:C4N16_00305, cdc:CD196_3205, fpr:FP2_02770, fpa:FPR_29210, pth:PTH_0951, shi:Shel_21220, cdf:CD630_34380, nid:NPIRD3C_0475, grl:LPB144_08830, roc:HF520_03170, dca:Desca_0473, hhl:Halha_1844, cdc:CD196_3207, cdc:CD196_3209, thv:ADU37_CDS17790, ruk:A4V00_03225, cdc:CD196_3213, cdc:CD196_3197, ncn:BZZ01_15460, cdc:CD196_3210, cdf:CD630_34350, cdf:CD630_34300, cdf:CD630_34260, cdc:CD196_3194